Ubiquinone and other terpenoid-quinone biosynthesis in Corynebacterium glutamicum ATCC 13032
Subsystem of Corynebacterium glutamicum ATCC 13032 (ModelSEED/ProjectNotebooks), a genome-scale metabolic model of Corynebacterium glutamicum ATCC 13032. It holds 10 reactions and 9 genes.
The model file names no subsystems; reactions are grouped by the subsystem or pathway that their identifiers have in BiGG, VMH, KEGG or MetaCyc, so a group may be only a fragment of its pathway.

1. L-Tyrosine:2-oxoglutarate aminotransferase, EC 2.6.1.1, 2.6.1.5, 2.6.1.57
   L-Tyrosine + 2-Oxoglutarate <=> L-Glutamate + p-hydroxyphenylpyruvate  (cytosol)
   Genes: peg_1815

2. Chorismate hydroxymutase, EC 5.4.4.2, 5.4.99.6
   Chorismate <=> Isochorismate  (cytosol)
   Genes: peg_1256

3. 2-succinyl-5-enolpyruvyl-6-hydroxy-3-cyclohexene-1-carboxylate, EC 2.2.1.9
   2-Oxoglutarate + Isochorismate + H+ => 2-Succinyl-5-enolpyruvyl-6-hydroxy-3-cyclohexene-1-carboxylate + CO2  (cytosol)
   Genes: peg_498

4. 2-succinyl-6-hydroxy-2,4-cyclohexadiene-1-carboxylate synthase, EC 4.2.99.20
   2-Succinyl-5-enolpyruvyl-6-hydroxy-3-cyclohexene-1-carboxylate => SHCHC + Pyruvate  (cytosol)
   Genes: GAP

5. O-succinylbenzoate-CoA synthase, EC 4.2.1.113
   SHCHC => Succinylbenzoate + H2O  (cytosol)
   Genes: peg_497

6. O-Succinylbenzoate:CoA ligase (AMP-forming), EC 6.2.1.26
   Succinylbenzoate + ATP + H+ + CoA => PPi + AMP + Succinylbenzoyl-CoA  (cytosol)
   Genes: peg_483

7. rxn05024, EC 4.1.3.36
   H+ + Succinylbenzoyl-CoA => 1,4-Dihydroxy-2-naphthoyl-CoA + H2O  (cytosol)
   Genes: peg_494

8. rxn03397, EC 2.1.1.201
   S-Adenosyl-L-methionine + 2-Octaprenyl-6-methoxy-1,4-benzoquinone => 2-Octaprenyl-3-methyl-6-methoxy-1,4-benzoquinone + S-Adenosyl-homocysteine + H+  (cytosol)
   Genes: peg_502

9. rxn04673, EC 2.5.1.-
   1-4-Dihydroxy-2-naphthoate + Phytyl diphosphate => PPi + CO2 + Demethylphylloquinone + H+  (cytosol)
   Genes: peg_481

10. rxn04674, EC 2.1.1.163
   S-Adenosyl-L-methionine + Demethylphylloquinone => S-Adenosyl-homocysteine + H+ + Vitamin K1  (cytosol)
   Genes: peg_502

Genes: peg_1815, peg_1256, peg_498, peg_494, GAP, peg_483, peg_497, peg_502, peg_481